# Nicotinate and nicotinamide metabolism - Ehrlichia chaffeensis Arkansas
KEGG pathway ech00760
Organism: Ehrlichia chaffeensis Arkansas (Prokaryotes > Bacteria > Alphaproteobacteria > Ehrlichia)
Genes are placed on KEGG's reference pathway by orthology. The organism may not use every step.
Class: Metabolism > Metabolism of cofactors and vitamins

NAD biosynthesis, aspartate => quinolinate => NAD (module M00115, partly present)
Step 1: L-Aspartate => Iminoaspartate. Reaction R00481 or R07410 or R07407. No gene is listed for this step.
Step 2: Iminoaspartate => Quinolinate. Quinolinate + 2 H2O + Orthophosphate <=> Iminoaspartate + Glycerone phosphate (R04292, EC 2.5.1.72). Catalysed by quinolinate synthase: nadA (ECH_0036).
Step 3: Quinolinate => Nicotinate D-ribonucleotide. Nicotinate D-ribonucleotide + Diphosphate + CO2 <=> Quinolinate + 5-Phospho-alpha-D-ribose 1-diphosphate (R03348, EC 2.4.2.19). Catalysed by nicotinate-nucleotide pyrophosphorylase (carboxylating): nadC (ECH_0026).
Step 4: Nicotinate D-ribonucleotide <=> Deamino-NAD+. ATP + Nicotinate D-ribonucleotide <=> Diphosphate + Deamino-NAD+ (R03005, EC 2.7.7.18). Catalysed by nicotinate-nucleotide adenylyltransferase: nadD (ECH_0806).
Step 5: Deamino-NAD+ => NAD+. ATP + Deamino-NAD+ + Ammonia <=> AMP + Diphosphate + NAD+ (R00189, EC 6.3.1.5). Catalysed by NAD+ synthase: nadE (ECH_0822).

Further reactions
  Nicotinate D-ribonucleotide => Nicotinate D-ribonucleoside. Nicotinate D-ribonucleotide + H2O <=> Nicotinate D-ribonucleoside + Orthophosphate (R03346, EC 3.1.3.5). Catalysed by 5'/3'-nucleotidase: surE (ECH_0791).
  Nicotinamide D-ribonucleotide <=> NAD+. ATP + Nicotinamide D-ribonucleotide <=> Diphosphate + NAD+ (R00137, EC 2.7.7.18). Catalysed by nicotinate-nucleotide adenylyltransferase: nadD.
  NAD+ => NADP+. ATP + NAD+ <=> ADP + NADP+ (R00104, EC 2.7.1.23). Catalysed by NAD+ kinase: ECH_0225.
  Nicotinamide D-ribonucleotide => Nicotinate D-ribonucleotide. Nicotinamide D-ribonucleotide + H2O <=> Nicotinate D-ribonucleotide + Ammonia (R02322, EC 3.5.1.42). Catalysed by nicotinamide-nucleotide amidase: ECH_0005.
  Nicotinamide D-ribonucleotide => Nicotinamide-beta-riboside. Nicotinamide D-ribonucleotide + H2O <=> Nicotinamide-beta-riboside + Orthophosphate (R02323, EC 3.1.3.5). Catalysed by 5'/3'-nucleotidase: surE.
